A KEGG organism pathway
Organism: Methylomonas montana (Prokaryotes > Bacteria > other Gammaproteobacteria > Methylomonas) (part 1 of 2)
Derived from the reference map by orthology, which does not show that the pathway is active here.

Reaction sequence 1
1. Pyruvate <=> (S)-2-Acetolactate. (S)-2-Acetolactate + CO2 <=> 2 Pyruvate (R00226, EC 2.2.1.6). Catalysed by acetolactate synthase I/II/III large subunit: QZJ86_05420; acetolactate synthase I/III small subunit: ilvN (QZJ86_05415).
2. (S)-2-Acetolactate <=> 3-Hydroxy-3-methyl-2-oxobutanoic acid (R05071, EC 1.1.1.86). Catalysed by ketol-acid reductoisomerase: ilvC (QZJ86_05410).
3. 3-Hydroxy-3-methyl-2-oxobutanoic acid <=> (R)-2,3-Dihydroxy-3-methylbutanoate. (R)-2,3-Dihydroxy-3-methylbutanoate + NADP+ <=> 3-Hydroxy-3-methyl-2-oxobutanoic acid + NADPH + H+ (R04440, EC 1.1.1.86). Catalysed by ketol-acid reductoisomerase: ilvC.
* Alternative to steps 2-3: (S)-2-Acetolactate => (R)-2,3-Dihydroxy-3-methylbutanoate. (R)-2,3-Dihydroxy-3-methylbutanoate + NADP+ <=> (S)-2-Acetolactate + NADPH + H+ (R04439, EC 1.1.1.86). Catalysed by ketol-acid reductoisomerase: ilvC.
4. (R)-2,3-Dihydroxy-3-methylbutanoate <=> 3-Methyl-2-oxobutanoic acid. (R)-2,3-Dihydroxy-3-methylbutanoate <=> 3-Methyl-2-oxobutanoic acid + H2O (R04441, EC 4.2.1.9). Catalysed by dihydroxy-acid dehydratase: ilvD (QZJ86_09185).
5. 3-Methyl-2-oxobutanoic acid <=> L-Valine. L-Valine + 2-Oxoglutarate <=> 3-Methyl-2-oxobutanoic acid + L-Glutamate (R01214, EC 2.6.1.42). Catalysed by branched-chain amino acid aminotransferase: QZJ86_06165.
6. New starting compound: 2-Oxobutanoate <=> (S)-2-Aceto-2-hydroxybutanoate. Pyruvate + 2-Oxobutanoate <=> (S)-2-Aceto-2-hydroxybutanoate + CO2 (R08648, EC 2.2.1.6). Catalysed by acetolactate synthase I/II/III large subunit: QZJ86_05420; acetolactate synthase I/III small subunit: ilvN.
7. (S)-2-Aceto-2-hydroxybutanoate <=> (R)-3-Hydroxy-3-methyl-2-oxopentanoate (R05069, EC 1.1.1.86). Catalysed by ketol-acid reductoisomerase: ilvC.
8. (R)-3-Hydroxy-3-methyl-2-oxopentanoate <=> (R)-2,3-Dihydroxy-3-methylpentanoate. (R)-2,3-Dihydroxy-3-methylpentanoate + NADP+ <=> (R)-3-Hydroxy-3-methyl-2-oxopentanoate + NADPH + H+ (R05068, EC 1.1.1.86). Catalysed by ketol-acid reductoisomerase: ilvC.
9. (R)-2,3-Dihydroxy-3-methylpentanoate <=> (S)-3-Methyl-2-oxopentanoic acid. (R)-2,3-Dihydroxy-3-methylpentanoate <=> (S)-3-Methyl-2-oxopentanoic acid + H2O (R05070, EC 4.2.1.9). Catalysed by dihydroxy-acid dehydratase: ilvD.
10. (S)-3-Methyl-2-oxopentanoic acid <=> L-Isoleucine. L-Isoleucine + 2-Oxoglutarate <=> (S)-3-Methyl-2-oxopentanoic acid + L-Glutamate (R02199, EC 2.6.1.42). Catalysed by branched-chain amino acid aminotransferase: QZJ86_06165.

Reaction sequence 2
1. L-Glutamate <=> L-Glutamyl-tRNA(Glu). tRNA(Glu) + L-Glutamate + ATP <=> L-Glutamyl-tRNA(Glu) + Diphosphate + AMP (R05578, EC 6.1.1.17). Catalysed by glutamyl-tRNA synthetase: gltX (QZJ86_07915).
2. L-Glutamyl-tRNA(Glu) <=> (S)-4-Amino-5-oxopentanoate. L-Glutamyl-tRNA(Glu) + NADPH + H+ <=> (S)-4-Amino-5-oxopentanoate + tRNA(Glu) + NADP+ (R04109, EC 1.2.1.70). Catalysed by glutamyl-tRNA reductase: hemA (QZJ86_17200).
3. (S)-4-Amino-5-oxopentanoate <=> 5-Aminolevulinate. 5-Aminolevulinate <=> (S)-4-Amino-5-oxopentanoate (R02272, EC 5.4.3.8). Catalysed by glutamate-1-semialdehyde 2,1-aminomutase: hemL (QZJ86_21470).
4. 5-Aminolevulinate <=> Porphobilinogen. 2 5-Aminolevulinate <=> Porphobilinogen + 2 H2O (R00036, EC 4.2.1.24). Catalysed by porphobilinogen synthase: hemB (QZJ86_02655).
5. Porphobilinogen <=> Hydroxymethylbilane. 4 Porphobilinogen + H2O <=> Hydroxymethylbilane + 4 Ammonia (R00084, EC 2.5.1.61). Catalysed by hydroxymethylbilane synthase: hemC (QZJ86_18700).
6. Hydroxymethylbilane <=> Uroporphyrinogen III. Hydroxymethylbilane <=> Uroporphyrinogen III + H2O (R03165, EC 4.2.1.75). Catalysed by uroporphyrinogen-III synthase: QZJ86_18695; uroporphyrinogen III methyltransferase / synthase: QZJ86_18690.
7. Uroporphyrinogen III <=> Coproporphyrinogen III. Uroporphyrinogen III <=> Coproporphyrinogen III + 4 CO2 (R03197, EC 4.1.1.37). Catalysed by uroporphyrinogen decarboxylase: hemE (QZJ86_19200).
8. Coproporphyrinogen III <=> Protoporphyrinogen IX. Coproporphyrinogen III + Oxygen <=> Protoporphyrinogen IX + 2 CO2 + 2 H2O (R03220, EC 1.3.3.3). Catalysed by coproporphyrinogen III oxidase: hemF (QZJ86_21000). Alternatively: Coproporphyrinogen III + 2 S-Adenosyl-L-methionine <=> Protoporphyrinogen IX + 2 CO2 + 2 L-Methionine + 2 5'-Deoxyadenosine (R06895, EC 1.3.98.3). Catalysed by oxygen-independent coproporphyrinogen III oxidase: hemN (QZJ86_08185).
9. Protoporphyrinogen IX => Protoporphyrin. Protoporphyrinogen IX + 3 Acceptor <=> Protoporphyrin + 3 Reduced acceptor (R12605, EC 1.3.99.-). Catalysed by protoporphyrinogen IX oxidase: hemJ (QZJ86_15220).
10. Protoporphyrin <=> Heme. Protoporphyrin + Fe2+ <=> Heme + 2 H+ (R00310, EC 4.98.1.1). Catalysed by protoporphyrin/coproporphyrin ferrochelatase: hemH (QZJ86_14170).

Reaction sequence 3 (genes listed for only part of it)
1. 5-Phospho-alpha-D-ribose 1-diphosphate <=> 1-(5-Phospho-D-ribosyl)-ATP. 1-(5-Phospho-D-ribosyl)-ATP + Diphosphate <=> ATP + 5-Phospho-alpha-D-ribose 1-diphosphate (R01071, EC 2.4.2.17). Catalysed by ATP phosphoribosyltransferase: hisG (QZJ86_02385); ATP phosphoribosyltransferase regulatory subunit: QZJ86_06715.
2. 1-(5-Phospho-D-ribosyl)-ATP <=> Phosphoribosyl-AMP. 1-(5-Phospho-D-ribosyl)-ATP + H2O <=> Phosphoribosyl-AMP + Diphosphate (R04035, EC 3.6.1.31). Catalysed by phosphoribosyl-ATP pyrophosphohydrolase: QZJ86_21390.
3. Phosphoribosyl-AMP <=> 5-(5-Phospho-D-ribosylaminoformimino)-1-(5-phosphoribosyl)-imidazole-4-carboxamide. Phosphoribosyl-AMP + H2O <=> 5-(5-Phospho-D-ribosylaminoformimino)-1-(5-phosphoribosyl)-imidazole-4-carboxamide (R04037, EC 3.5.4.19). Catalysed by phosphoribosyl-AMP cyclohydrolase: hisI (QZJ86_19395).
4. 5-(5-Phospho-D-ribosylaminoformimino)-1-(5-phosphoribosyl)-imidazole-4-carboxamide <=> N-(5'-Phospho-D-1'-ribulosylformimino)-5-amino-1-(5''-phospho-D-ribosyl)-4-imidazolecarboxamide (R04640, EC 5.3.1.16). Catalysed by phosphoribosylformimino-5-aminoimidazole carboxamide ribotide isomerase: QZJ86_13635, hisA (QZJ86_19385).
5. N-(5'-Phospho-D-1'-ribulosylformimino)-5-amino-1-(5''-phospho-D-ribosyl)-4-imidazolecarboxamide <=> D-erythro-1-(Imidazol-4-yl)glycerol 3-phosphate. N-(5'-Phospho-D-1'-ribulosylformimino)-5-amino-1-(5''-phospho-D-ribosyl)-4-imidazolecarboxamide + L-Glutamine <=> D-erythro-1-(Imidazol-4-yl)glycerol 3-phosphate + 1-(5'-Phosphoribosyl)-5-amino-4-imidazolecarboxamide + L-Glutamate (R04558, EC 4.3.2.10). Catalysed by imidazole glycerol-phosphate synthase subunit HisF: hisF (QZJ86_19390); imidazole glycerol-phosphate synthase subunit HisH: hisH (QZJ86_19380).
6. D-erythro-1-(Imidazol-4-yl)glycerol 3-phosphate <=> 3-(Imidazol-4-yl)-2-oxopropyl phosphate. D-erythro-1-(Imidazol-4-yl)glycerol 3-phosphate <=> 3-(Imidazol-4-yl)-2-oxopropyl phosphate + H2O (R03457, EC 4.2.1.19). Catalysed by imidazoleglycerol-phosphate dehydratase: hisB (QZJ86_19375).
7. 3-(Imidazol-4-yl)-2-oxopropyl phosphate <=> L-Histidinol phosphate. L-Histidinol phosphate + 2-Oxoglutarate <=> 3-(Imidazol-4-yl)-2-oxopropyl phosphate + L-Glutamate (R03243, EC 2.6.1.9). Catalysed by histidinol-phosphate aminotransferase: hisC (QZJ86_02360), hisC (QZJ86_11990).
8. L-Histidinol phosphate <=> L-Histidinol. Reaction R03013. No gene is listed for this step.
9. L-Histidinol <=> L-Histidinal. L-Histidinol + NAD+ <=> L-Histidinal + NADH + H+ (R03012, EC 1.1.1.23). Catalysed by histidinol dehydrogenase: hisD (QZJ86_02380).
10. L-Histidinal <=> L-Histidine. L-Histidinal + H2O + NAD+ <=> L-Histidine + NADH + H+ (R01163, EC 1.1.1.23). Catalysed by histidinol dehydrogenase: hisD.

Reaction sequence 4
1. L-Glutamyl-tRNA(Glu) <=> (S)-4-Amino-5-oxopentanoate. Reaction R04109 (hemA), as in step 2 of reaction sequence 2.
2. (S)-4-Amino-5-oxopentanoate <=> 5-Aminolevulinate. Reaction R02272 (hemL), as in step 3 of reaction sequence 2.
3. 5-Aminolevulinate <=> Porphobilinogen. Reaction R00036 (hemB), as in step 4 of reaction sequence 2.
4. Porphobilinogen <=> Hydroxymethylbilane. Reaction R00084 (hemC), as in step 5 of reaction sequence 2.
5. Hydroxymethylbilane <=> Uroporphyrinogen III. Reaction R03165 (QZJ86_18695, QZJ86_18690), as in step 6 of reaction sequence 2.
6. Uroporphyrinogen III <=> Precorrin 2. 2 S-Adenosyl-L-methionine + Uroporphyrinogen III <=> 2 S-Adenosyl-L-homocysteine + Precorrin 2 (R03194, EC 2.1.1.107). Catalysed by uroporphyrin-III C-methyltransferase / precorrin-2 dehydrogenase / sirohydrochlorin ferrochelatase: cysG (QZJ86_06855); uroporphyrinogen III methyltransferase / synthase: QZJ86_18690.
7. Precorrin 2 <=> Sirohydrochlorin. Precorrin 2 + NAD+ <=> Sirohydrochlorin + NADH + H+ (R03947, EC 1.3.1.76). Catalysed by uroporphyrin-III C-methyltransferase / precorrin-2 dehydrogenase / sirohydrochlorin ferrochelatase: cysG.
8. Sirohydrochlorin <=> Siroheme. Siroheme + 2 H+ <=> Fe2+ + Sirohydrochlorin (R02864, EC 4.99.1.4). Catalysed by uroporphyrin-III C-methyltransferase / precorrin-2 dehydrogenase / sirohydrochlorin ferrochelatase: cysG.

Reaction sequence 5
1. Phosphoenolpyruvate + D-Erythrose 4-phosphate <=> 2-Dehydro-3-deoxy-D-arabino-heptonate 7-phosphate. Phosphoenolpyruvate + D-Erythrose 4-phosphate + H2O <=> 2-Dehydro-3-deoxy-D-arabino-heptonate 7-phosphate + Orthophosphate (R01826, EC 2.5.1.54). Catalysed by 3-deoxy-7-phosphoheptulonate synthase: aroG (QZJ86_21115).
2. 2-Dehydro-3-deoxy-D-arabino-heptonate 7-phosphate <=> 3-Dehydroquinate. 2-Dehydro-3-deoxy-D-arabino-heptonate 7-phosphate <=> 3-Dehydroquinate + Orthophosphate (R03083, EC 4.2.3.4). Catalysed by 3-dehydroquinate synthase: aroB (QZJ86_19210).
3. 3-Dehydroquinate <=> 3-Dehydroshikimate. 3-Dehydroquinate <=> 3-Dehydroshikimate + H2O (R03084, EC 4.2.1.10). Catalysed by 3-dehydroquinate dehydratase II: aroQ (QZJ86_15100).
4. 3-Dehydroshikimate <=> Shikimate. Shikimate + NADP+ <=> 3-Dehydroshikimate + NADPH + H+ (R02413, EC 1.1.1.25). Catalysed by shikimate dehydrogenase: aroE (QZJ86_02645).
5. Shikimate <=> Shikimate 3-phosphate. ATP + Shikimate <=> ADP + Shikimate 3-phosphate (R02412, EC 2.7.1.71). Catalysed by shikimate kinase: QZJ86_19215.
6. Shikimate 3-phosphate <=> 5-O-(1-Carboxyvinyl)-3-phosphoshikimate. Phosphoenolpyruvate + Shikimate 3-phosphate <=> Orthophosphate + 5-O-(1-Carboxyvinyl)-3-phosphoshikimate (R03460, EC 2.5.1.19). Catalysed by 3-phosphoshikimate 1-carboxyvinyltransferase: aroA (QZJ86_11980).
7. 5-O-(1-Carboxyvinyl)-3-phosphoshikimate <=> Chorismate. 5-O-(1-Carboxyvinyl)-3-phosphoshikimate <=> Chorismate + Orthophosphate (R01714, EC 4.2.3.5). Catalysed by chorismate synthase: aroC (QZJ86_14055).

Reaction sequence 6
1. Chorismate <=> Anthranilate. Chorismate + Ammonia <=> Anthranilate + Pyruvate + H2O (R00985, EC 4.1.3.27). Catalysed by anthranilate synthase component I: trpE (QZJ86_20980); anthranilate synthase component II: QZJ86_20985. Alternatively: Chorismate + L-Glutamine <=> Anthranilate + Pyruvate + L-Glutamate (R00986, EC 4.1.3.27). Catalysed by anthranilate synthase component I: trpE; anthranilate synthase component II: QZJ86_20985.
2. Anthranilate <=> N-(5-Phospho-D-ribosyl)anthranilate. N-(5-Phospho-D-ribosyl)anthranilate + Diphosphate <=> Anthranilate + 5-Phospho-alpha-D-ribose 1-diphosphate (R01073, EC 2.4.2.18). Catalysed by anthranilate phosphoribosyltransferase: trpD (QZJ86_21010).
3. N-(5-Phospho-D-ribosyl)anthranilate <=> 1-(2-Carboxyphenylamino)-1-deoxy-D-ribulose 5-phosphate (R03509, EC 5.3.1.24). Catalysed by phosphoribosylanthranilate isomerase: QZJ86_09695.
4. 1-(2-Carboxyphenylamino)-1-deoxy-D-ribulose 5-phosphate <=> Indoleglycerol phosphate. 1-(2-Carboxyphenylamino)-1-deoxy-D-ribulose 5-phosphate <=> Indoleglycerol phosphate + CO2 + H2O (R03508, EC 4.1.1.48). Catalysed by indole-3-glycerol phosphate synthase: trpC (QZJ86_20850).
5. Indoleglycerol phosphate <=> L-Tryptophan. L-Serine + Indoleglycerol phosphate <=> L-Tryptophan + D-Glyceraldehyde 3-phosphate + H2O (R02722, EC 4.2.1.20). Catalysed by tryptophan synthase alpha chain: trpA (QZJ86_09705); tryptophan synthase beta chain: trpB (QZJ86_09700).

Reaction sequence 7
1. D-Glucose 1-phosphate <=> ADP-glucose. ATP + D-Glucose 1-phosphate <=> Diphosphate + ADP-glucose (R00948, EC 2.7.7.27). Catalysed by glucose-1-phosphate adenylyltransferase: glgC (QZJ86_00145), glgC (QZJ86_03990).
2. ADP-glucose <=> Amylose. ADP-glucose + Amylose <=> ADP + Amylose (R02421, EC 2.4.1.21). Catalysed by starch synthase: glgA (QZJ86_03980).
3. Amylose <=> Starch (R02110, EC 2.4.1.18). Catalysed by 1,4-alpha-glucan branching enzyme: glgB (QZJ86_03985); 1,4-alpha-glucan branching enzyme: QZJ86_04060.
4. Starch <=> Maltodextrin. Starch + n H2O <=> (n+1) Maltodextrin (R11261, EC 3.2.1.68). Catalysed by isoamylase: glgX (QZJ86_04050), glgX (QZJ86_08220), glgX (QZJ86_09190).
5. Maltodextrin <=> 1-alpha-D-[(1->4)-alpha-D-Glucosyl](n-1)-alpha-D-glucopyranoside (R01824, EC 5.4.99.15). Catalysed by (1->4)-alpha-D-glucan 1-alpha-D-glucosylmutase: treY (QZJ86_08225).
6. 1-alpha-D-[(1->4)-alpha-D-Glucosyl](n-1)-alpha-D-glucopyranoside <=> alpha,alpha-Trehalose. 1-alpha-D-[(1->4)-alpha-D-Glucosyl](n-1)-alpha-D-glucopyranoside + H2O <=> alpha,alpha-Trehalose + Maltodextrin (R11256, EC 3.2.1.141). Catalysed by maltooligosyltrehalose trehalohydrolase: treZ (QZJ86_08230).

Reaction sequence 8
1. L-Valine <=> 3-Methyl-2-oxobutanoic acid. Reaction R01214 (QZJ86_06165), as in step 5 of reaction sequence 1.
2. 3-Methyl-2-oxobutanoic acid <=> 2-Dehydropantoate. 5,10-Methylenetetrahydrofolate + 3-Methyl-2-oxobutanoic acid + H2O <=> Tetrahydrofolate + 2-Dehydropantoate (R01226, EC 2.1.2.11). Catalysed by 3-methyl-2-oxobutanoate hydroxymethyltransferase: panB (QZJ86_21070).
3. 2-Dehydropantoate <=> (R)-Pantoate. (R)-Pantoate + NADP+ <=> 2-Dehydropantoate + NADPH + H+ (R02472, EC 1.1.1.169). Catalysed by 2-dehydropantoate 2-reductase: QZJ86_20365.
4. New starting compound: L-Aspartate <=> beta-Alanine. L-Aspartate <=> beta-Alanine + CO2 (R00489, EC 4.1.1.11). Catalysed by aspartate 1-decarboxylase: QZJ86_21080.
5. (R)-Pantoate + beta-Alanine <=> Pantothenate. ATP + (R)-Pantoate + beta-Alanine <=> AMP + Diphosphate + Pantothenate (R02473, EC 6.3.2.1). Catalysed by pantoate--beta-alanine ligase: panC (QZJ86_21075).

Reaction sequence 9
1. 3-Methyl-2-oxobutanoic acid + Acetyl-CoA <=> alpha-Isopropylmalate. alpha-Isopropylmalate + CoA <=> Acetyl-CoA + 3-Methyl-2-oxobutanoic acid + H2O (R01213, EC 2.3.3.13). Catalysed by 2-isopropylmalate synthase: QZJ86_05390.
2. alpha-Isopropylmalate <=> (2R,3S)-3-Isopropylmalate. alpha-Isopropylmalate <=> 2-Isopropylmaleate + H2O (R03968, EC 4.2.1.33). Catalysed by 3-isopropylmalate/(R)-2-methylmalate dehydratase large subunit: leuC (QZJ86_17795); 3-isopropylmalate/(R)-2-methylmalate dehydratase small subunit: leuD (QZJ86_17800). Then: (2R,3S)-3-Isopropylmalate <=> 2-Isopropylmaleate + H2O (R04001, EC 4.2.1.33). Catalysed by 3-isopropylmalate/(R)-2-methylmalate dehydratase large subunit: leuC; 3-isopropylmalate/(R)-2-methylmalate dehydratase small subunit: leuD.
3. (2R,3S)-3-Isopropylmalate => 4-Methyl-2-oxopentanoate. (2R,3S)-3-Isopropylmalate + NAD+ <=> (2S)-2-Isopropyl-3-oxosuccinate + NADH + H+ (R04426, EC 1.1.1.85). Catalysed by 3-isopropylmalate dehydrogenase: leuB (QZJ86_12375), leuB (QZJ86_17805). Then: 4-Methyl-2-oxopentanoate + CO2 <=> (2S)-2-Isopropyl-3-oxosuccinate (R01652). Non-enzymatic.

Reaction sequence 10
1. D-Glucose 1-phosphate <=> dTDP-glucose. dTTP + D-Glucose 1-phosphate <=> Diphosphate + dTDP-glucose (R02328, EC 2.7.7.24). Catalysed by glucose-1-phosphate thymidylyltransferase: rfbA (QZJ86_07640).
2. dTDP-glucose <=> dTDP-4-oxo-6-deoxy-D-glucose. dTDP-glucose <=> dTDP-4-oxo-6-deoxy-D-glucose + H2O (R06513, EC 4.2.1.46). Catalysed by dTDP-glucose 4,6-dehydratase: rfbB (QZJ86_07630).
3. dTDP-4-oxo-6-deoxy-D-glucose <=> dTDP-4-dehydro-beta-L-rhamnose (R06514, EC 5.1.3.13). Catalysed by dTDP-4-dehydrorhamnose 3,5-epimerase: rfbC (QZJ86_07645).
4. dTDP-4-dehydro-beta-L-rhamnose <=> dTDP-L-rhamnose. dTDP-L-rhamnose + NADP+ <=> dTDP-4-dehydro-beta-L-rhamnose + NADPH + H+ (R02777, EC 1.1.1.133). Catalysed by dTDP-4-dehydrorhamnose reductase: rfbD (QZJ86_07635).

Reaction sequence 11
1. L-Serine <=> O-Acetyl-L-serine. L-Serine + Acetyl-CoA <=> O-Acetyl-L-serine + CoA (R00586, EC 2.3.1.30). Catalysed by serine O-acetyltransferase: cysE (QZJ86_03655), epsC (QZJ86_04750), cysE (QZJ86_15805).
2. O-Acetyl-L-serine + Hydrogen sulfide <=> L-Cysteine. O-Acetyl-L-serine + Hydrogen sulfide <=> L-Cysteine + Acetate (R00897, EC 2.5.1.47). Catalysed by cysteine synthase: cysK (QZJ86_04660), cysK (QZJ86_04745), cysK (QZJ86_11570).

Reaction sequence 12 (genes listed for only part of it)
1. GTP <=> 2,5-Diamino-6-(5-phospho-D-ribosylamino)pyrimidin-4(3H)-one. GTP + 4 H2O <=> Formate + 2,5-Diamino-6-(5-phospho-D-ribosylamino)pyrimidin-4(3H)-one + 2 Orthophosphate (R00425, EC 3.5.4.25). Catalysed by GTP cyclohydrolase II: ribA (QZJ86_00470), ribA (QZJ86_09465); 3,4-dihydroxy 2-butanone 4-phosphate synthase / GTP cyclohydrolase II: QZJ86_08775, ribBA (QZJ86_09780).
2. 2,5-Diamino-6-(5-phospho-D-ribosylamino)pyrimidin-4(3H)-one <=> 5-Amino-6-(5'-phosphoribosylamino)uracil. 2,5-Diamino-6-(5-phospho-D-ribosylamino)pyrimidin-4(3H)-one + H2O <=> 5-Amino-6-(5'-phosphoribosylamino)uracil + Ammonia (R03459, EC 3.5.4.26). Catalysed by diaminohydroxyphosphoribosylaminopyrimidine deaminase / 5-amino-6-(5-phosphoribosylamino)uracil reductase: ribD (QZJ86_09765).
3. 5-Amino-6-(5'-phosphoribosylamino)uracil <=> 5-Amino-6-(5'-phospho-D-ribitylamino)uracil. 5-Amino-6-(5'-phospho-D-ribitylamino)uracil + NADP+ <=> 5-Amino-6-(5'-phosphoribosylamino)uracil + NADPH + H+ (R03458, EC 1.1.1.193). Catalysed by diaminohydroxyphosphoribosylaminopyrimidine deaminase / 5-amino-6-(5-phosphoribosylamino)uracil reductase: ribD.
4. 5-Amino-6-(5'-phospho-D-ribitylamino)uracil <=> 5-Amino-6-(1-D-ribitylamino)uracil. Reaction R07280. No gene is listed for this step.
5. New starting compound: D-Ribulose 5-phosphate <=> L-3,4-Dihydroxybutan-2-one 4-phosphate. D-Ribulose 5-phosphate <=> L-3,4-Dihydroxybutan-2-one 4-phosphate + Formate (R07281, EC 4.1.99.12). Catalysed by 3,4-dihydroxy 2-butanone 4-phosphate synthase / GTP cyclohydrolase II: QZJ86_08775, ribBA.
6. 5-Amino-6-(1-D-ribitylamino)uracil + L-3,4-Dihydroxybutan-2-one 4-phosphate <=> 6,7-Dimethyl-8-(D-ribityl)lumazine. 5-Amino-6-(1-D-ribitylamino)uracil + L-3,4-Dihydroxybutan-2-one 4-phosphate <=> 6,7-Dimethyl-8-(D-ribityl)lumazine + 2 H2O + Orthophosphate (R04457, EC 2.5.1.78). Catalysed by 6,7-dimethyl-8-ribityllumazine synthase: ribE (QZJ86_09785).
7. 6,7-Dimethyl-8-(D-ribityl)lumazine <=> Riboflavin. 2 6,7-Dimethyl-8-(D-ribityl)lumazine <=> Riboflavin + 5-Amino-6-(1-D-ribitylamino)uracil (R00066, EC 2.5.1.9). Catalysed by riboflavin synthase: QZJ86_09775.
8. Riboflavin <=> FMN. ATP + Riboflavin <=> ADP + FMN (R00549, EC 2.7.1.26). Catalysed by riboflavin kinase / FMN adenylyltransferase: ribF (QZJ86_00695).
9. FMN <=> FAD. ATP + FMN <=> Diphosphate + FAD (R00161, EC 2.7.7.2). Catalysed by riboflavin kinase / FMN adenylyltransferase: ribF.

Reaction sequence 13 (genes listed for only part of it)
1. Chorismate <=> 4-Hydroxybenzoate. 4-Hydroxybenzoate + Pyruvate <=> Chorismate (R01302, EC 4.1.3.40). Catalysed by chorismate lyase: QZJ86_13395.
2. 4-Hydroxybenzoate + all-trans-Polyprenyl diphosphate <=> 4-Hydroxy-3-polyprenylbenzoate. all-trans-Polyprenyl diphosphate + 4-Hydroxybenzoate <=> 4-Hydroxy-3-polyprenylbenzoate + Diphosphate (R05000, EC 2.5.1.39). Catalysed by 4-hydroxybenzoate polyprenyltransferase: ubiA (QZJ86_00230).
3. 4-Hydroxy-3-polyprenylbenzoate <=> 2-Polyprenylphenol. 2-Polyprenylphenol + CO2 <=> 4-Hydroxy-3-polyprenylbenzoate (R04985, EC 4.1.1.98). Catalysed by 4-hydroxy-3-polyprenylbenzoate decarboxylase: ubiD (QZJ86_18665); flavin prenyltransferase: QZJ86_02955.
4. 2-Polyprenylphenol <=> 2-Polyprenyl-6-hydroxyphenol. Reaction R08768. No gene is listed for this step.
5. 2-Polyprenyl-6-hydroxyphenol <=> 2-Polyprenyl-6-methoxyphenol. 2-Polyprenyl-6-hydroxyphenol + S-Adenosyl-L-methionine <=> 2-Polyprenyl-6-methoxyphenol + S-Adenosyl-L-homocysteine (R08769, EC 2.1.1.222). Catalysed by 2-polyprenyl-6-hydroxyphenyl methylase / 3-demethylubiquinone-9 3-methyltransferase: ubiG (QZJ86_06540).
6. 2-Polyprenyl-6-methoxyphenol <=> 2-Methoxy-6-all-trans-polyprenyl-1,4-benzoquinol. 2-Polyprenyl-6-methoxyphenol + Oxygen <=> 2-Methoxy-6-all-trans-polyprenyl-1,4-benzoquinol + H2O (R12658, EC 1.14.13.-). Catalysed by 2-octaprenyl-6-methoxyphenol hydroxylase: ubiH (QZJ86_17565).
7. 2-Methoxy-6-all-trans-polyprenyl-1,4-benzoquinol <=> 5-Methoxy-2-methyl-3-(all-trans-polyprenyl)benzene-1,4-diol. S-Adenosyl-L-methionine + 2-Methoxy-6-all-trans-polyprenyl-1,4-benzoquinol <=> S-Adenosyl-L-homocysteine + 5-Methoxy-2-methyl-3-(all-trans-polyprenyl)benzene-1,4-diol (R09737, EC 2.1.1.201). Catalysed by demethylmenaquinone methyltransferase / 2-methoxy-6-polyprenyl-1,4-benzoquinol methylase: ubiE (QZJ86_17435).
8. 5-Methoxy-2-methyl-3-(all-trans-polyprenyl)benzene-1,4-diol <=> 3-Demethylubiquinol. 5-Methoxy-2-methyl-3-(all-trans-polyprenyl)benzene-1,4-diol + Reduced acceptor + Oxygen <=> 3-Demethylubiquinol + Acceptor + H2O (R12067, EC 1.14.99.60). Catalysed by 3-demethoxyubiquinol 3-hydroxylase: QZJ86_09280.
9. 3-Demethylubiquinol <=> Ubiquinol. S-Adenosyl-L-methionine + 3-Demethylubiquinol <=> S-Adenosyl-L-homocysteine + Ubiquinol (R12657, EC 2.1.1.64). Catalysed by 2-polyprenyl-6-hydroxyphenyl methylase / 3-demethylubiquinone-9 3-methyltransferase: ubiG.

Reaction sequence 14 (genes listed for only part of it)
1. D-Glyceraldehyde 3-phosphate + Pyruvate <=> 1-Deoxy-D-xylulose 5-phosphate. Pyruvate + D-Glyceraldehyde 3-phosphate <=> 1-Deoxy-D-xylulose 5-phosphate + CO2 (R05636, EC 2.2.1.7). Catalysed by 1-deoxy-D-xylulose-5-phosphate synthase: dxs (QZJ86_06455), dxs (QZJ86_06515).
2. 1-Deoxy-D-xylulose 5-phosphate <=> 2-C-Methyl-D-erythritol 4-phosphate. 2-C-Methyl-D-erythritol 4-phosphate + NADP+ <=> 1-Deoxy-D-xylulose 5-phosphate + NADPH + H+ (R05688, EC 1.1.1.267). Catalysed by 1-deoxy-D-xylulose-5-phosphate reductoisomerase: ispC (QZJ86_09325).
3. 2-C-Methyl-D-erythritol 4-phosphate <=> 4-(Cytidine 5'-diphospho)-2-C-methyl-D-erythritol. 2-C-Methyl-D-erythritol 4-phosphate + CTP <=> 4-(Cytidine 5'-diphospho)-2-C-methyl-D-erythritol + Diphosphate (R05633, EC 2.7.7.60). Catalysed by 2-C-methyl-D-erythritol 4-phosphate cytidylyltransferase: ispD (QZJ86_16065).
4. 4-(Cytidine 5'-diphospho)-2-C-methyl-D-erythritol <=> 2-Phospho-4-(cytidine 5'-diphospho)-2-C-methyl-D-erythritol. 4-(Cytidine 5'-diphospho)-2-C-methyl-D-erythritol + ATP <=> 2-Phospho-4-(cytidine 5'-diphospho)-2-C-methyl-D-erythritol + ADP (R05634, EC 2.7.1.148). Catalysed by 4-diphosphocytidyl-2-C-methyl-D-erythritol kinase: ispE (QZJ86_17185).
5. 2-Phospho-4-(cytidine 5'-diphospho)-2-C-methyl-D-erythritol <=> 2-C-Methyl-D-erythritol 2,4-cyclodiphosphate. 2-Phospho-4-(cytidine 5'-diphospho)-2-C-methyl-D-erythritol <=> 2-C-Methyl-D-erythritol 2,4-cyclodiphosphate + CMP (R05637, EC 4.6.1.12). Catalysed by 2-C-methyl-D-erythritol 2,4-cyclodiphosphate synthase: ispF (QZJ86_16060).
6. 2-C-Methyl-D-erythritol 2,4-cyclodiphosphate <=> 1-Hydroxy-2-methyl-2-butenyl 4-diphosphate. 2-C-Methyl-D-erythritol 2,4-cyclodiphosphate + 2 Reduced ferredoxin <=> 1-Hydroxy-2-methyl-2-butenyl 4-diphosphate + H2O + 2 Oxidized ferredoxin (R08689, EC 1.17.7.1). Catalysed by (E)-4-hydroxy-3-methylbut-2-enyl-diphosphate synthase: ispG (QZJ86_09215). Alternatively: 1-Hydroxy-2-methyl-2-butenyl 4-diphosphate + H2O + Oxidized flavodoxin <=> 2-C-Methyl-D-erythritol 2,4-cyclodiphosphate + Reduced flavodoxin (R10859, EC 1.17.7.3). Catalysed by (E)-4-hydroxy-3-methylbut-2-enyl-diphosphate synthase: ispG.
7. 1-Hydroxy-2-methyl-2-butenyl 4-diphosphate <=> Isopentenyl diphosphate. 1-Hydroxy-2-methyl-2-butenyl 4-diphosphate + 2 Reduced ferredoxin + 2 H+ <=> Isopentenyl diphosphate + 2 Oxidized ferredoxin + H2O (R05884, EC 1.17.7.4). Catalysed by 4-hydroxy-3-methylbut-2-en-1-yl diphosphate reductase: ispH (QZJ86_07820).
8. Isopentenyl diphosphate <=> Dimethylallyl diphosphate. Reaction R01123. No gene is listed for this step.

Reaction sequence 15 (genes listed for only part of it)
1. L-Aspartate <=> 4-Phospho-L-aspartate. ATP + L-Aspartate <=> ADP + 4-Phospho-L-aspartate (R00480, EC 2.7.2.4). Catalysed by aspartate kinase: QZJ86_14860.
2. 4-Phospho-L-aspartate <=> L-Aspartate 4-semialdehyde. L-Aspartate 4-semialdehyde + Orthophosphate + NADP+ <=> 4-Phospho-L-aspartate + NADPH + H+ (R02291, EC 1.2.1.11). Catalysed by aspartate-semialdehyde dehydrogenase: QZJ86_17810.
3. L-Aspartate 4-semialdehyde <=> (2S,4S)-4-Hydroxy-2,3,4,5-tetrahydrodipicolinate. L-Aspartate 4-semialdehyde + Pyruvate <=> (2S,4S)-4-Hydroxy-2,3,4,5-tetrahydrodipicolinate + H2O (R10147, EC 4.3.3.7). Catalysed by 4-hydroxy-tetrahydrodipicolinate synthase: dapA (QZJ86_12305).
4. (2S,4S)-4-Hydroxy-2,3,4,5-tetrahydrodipicolinate <=> 2,3,4,5-Tetrahydrodipicolinate. 2,3,4,5-Tetrahydrodipicolinate + NAD+ + H2O <=> (2S,4S)-4-Hydroxy-2,3,4,5-tetrahydrodipicolinate + NADH + H+ (R04198, EC 1.17.1.8). Catalysed by 4-hydroxy-tetrahydrodipicolinate reductase: dapB (QZJ86_15470). Alternatively: 2,3,4,5-Tetrahydrodipicolinate + NADP+ + H2O <=> (2S,4S)-4-Hydroxy-2,3,4,5-tetrahydrodipicolinate + NADPH + H+ (R04199, EC 1.17.1.8). Catalysed by 4-hydroxy-tetrahydrodipicolinate reductase: dapB.
5. 2,3,4,5-Tetrahydrodipicolinate <=> LL-2,6-Diaminoheptanedioate. Reaction R07613. No gene is listed for this step.
6. LL-2,6-Diaminoheptanedioate <=> meso-2,6-Diaminoheptanedioate (R02735, EC 5.1.1.7). Catalysed by diaminopimelate epimerase: dapF (QZJ86_01610).
7. meso-2,6-Diaminoheptanedioate <=> L-Lysine. meso-2,6-Diaminoheptanedioate <=> L-Lysine + CO2 (R00451, EC 4.1.1.20). Catalysed by diaminopimelate decarboxylase: lysA (QZJ86_01605).

Reaction sequence 16 (genes listed for only part of it)
1. L-Aspartate <=> 4-Phospho-L-aspartate. Reaction R00480 (QZJ86_14860), as in step 1 of reaction sequence 15.
2. 4-Phospho-L-aspartate <=> L-Aspartate 4-semialdehyde. Reaction R02291 (QZJ86_17810), as in step 2 of reaction sequence 15.
3. L-Aspartate 4-semialdehyde <=> L-Homoserine. L-Homoserine + NAD+ <=> L-Aspartate 4-semialdehyde + NADH + H+ (R01773, EC 1.1.1.3). Catalysed by homoserine dehydrogenase: QZJ86_12345. Alternatively: L-Homoserine + NADP+ <=> L-Aspartate 4-semialdehyde + NADPH + H+ (R01775, EC 1.1.1.3). Catalysed by homoserine dehydrogenase: QZJ86_12345.
4. L-Homoserine <=> O-Phospho-L-homoserine. Reaction R01771. No gene is listed for this step.
5. O-Phospho-L-homoserine <=> L-Threonine. O-Phospho-L-homoserine + H2O <=> L-Threonine + Orthophosphate (R01466, EC 4.2.3.1). Catalysed by threonine synthase: thrC (QZJ86_12340).

Reaction sequence 17 (genes listed for only part of it)
1. Ammonia <=> L-Glutamine. ATP + L-Glutamate + Ammonia <=> ADP + Orthophosphate + L-Glutamine (R00253, EC 6.3.1.2). Catalysed by glutamine synthetase: glnA (QZJ86_05770).
2. L-Glutamine <=> Carbamoyl phosphate. 2 ATP + L-Glutamine + HCO3- + H2O <=> 2 ADP + Orthophosphate + L-Glutamate + Carbamoyl phosphate (R00575, EC 6.3.5.5). Catalysed by carbamoyl-phosphate synthase large subunit: carB (QZJ86_04450); carbamoyl-phosphate synthase small subunit: carA (QZJ86_04445).
3. Carbamoyl phosphate <=> L-Citrulline. Carbamoyl phosphate + L-Ornithine <=> Orthophosphate + L-Citrulline (R01398, EC 2.1.3.3). Catalysed by ornithine carbamoyltransferase: argF (QZJ86_06910).
4. L-Citrulline <=> N-(L-Arginino)succinate. ATP + L-Citrulline + L-Aspartate <=> AMP + Diphosphate + N-(L-Arginino)succinate (R01954, EC 6.3.4.5). Catalysed by argininosuccinate synthase: QZJ86_06840.
5. N-(L-Arginino)succinate <=> L-Arginine. N-(L-Arginino)succinate <=> Fumarate + L-Arginine (R01086, EC 4.3.2.1). Catalysed by argininosuccinate lyase: argH (QZJ86_14155).
6. L-Arginine <=> CO2 + Ammonia. Reaction R13308. No gene is listed for this step.

Reaction sequence 18 (genes listed for only part of it)
1. Acetyl-CoA + Oxaloacetate <=> Citrate. Citrate + CoA <=> Acetyl-CoA + H2O + Oxaloacetate (R00351, EC 2.3.3.1). Catalysed by citrate synthase: QZJ86_09900, gltA (QZJ86_18725).
2. Citrate <=> cis-Aconitate. Citrate <=> cis-Aconitate + H2O (R01325, EC 4.2.1.3). Catalysed by aconitate hydratase 2 / 2-methylisocitrate dehydratase: acnB (QZJ86_13015).
3. cis-Aconitate <=> Isocitrate. Isocitrate <=> cis-Aconitate + H2O (R01900, EC 4.2.1.3). Catalysed by aconitate hydratase 2 / 2-methylisocitrate dehydratase: acnB.
4. Isocitrate <=> Glyoxylate. Reaction R00479. No gene is listed for this step.
5. Acetyl-CoA + Glyoxylate => (S)-Malate. Reaction R00472 or R00473 then R10612. No gene is listed for this step.
6. (S)-Malate <=> Oxaloacetate. (S)-Malate + NAD+ <=> Oxaloacetate + NADH + H+ (R00342, EC 1.1.1.37). Catalysed by malate dehydrogenase: QZJ86_11925.

Reaction sequence 19
1. Dimethylallyl diphosphate + Isopentenyl diphosphate <=> Geranyl diphosphate. Dimethylallyl diphosphate + Isopentenyl diphosphate <=> Diphosphate + Geranyl diphosphate (R01658, EC 2.5.1.1). Catalysed by geranylgeranyl diphosphate synthase, type II: ispA (QZJ86_06520).
2. Geranyl diphosphate + Isopentenyl diphosphate <=> trans,trans-Farnesyl diphosphate. Geranyl diphosphate + Isopentenyl diphosphate <=> Diphosphate + trans,trans-Farnesyl diphosphate (R02003, EC 2.5.1.10). Catalysed by geranylgeranyl diphosphate synthase, type II: ispA.
3. trans,trans-Farnesyl diphosphate + Isopentenyl diphosphate <=> Geranylgeranyl diphosphate. trans,trans-Farnesyl diphosphate + Isopentenyl diphosphate <=> Diphosphate + Geranylgeranyl diphosphate (R02061, EC 2.5.1.29). Catalysed by geranylgeranyl diphosphate synthase, type II: ispA.

Further reactions
* trans,trans-Farnesyl diphosphate <=> Presqualene diphosphate. 2 trans,trans-Farnesyl diphosphate <=> Diphosphate + Presqualene diphosphate (R00702, EC 2.5.1.96). Catalysed by 4,4'-diapophytoene synthase: QZJ86_06485.
* trans-Anhydromevalonate 5-phosphate <=> Isopentenyl phosphate. trans-Anhydromevalonate 5-phosphate <=> Isopentenyl phosphate + CO2 (R12895, EC 4.1.1.126). Catalysed by flavin prenyltransferase: QZJ86_02955.
* 2-Phosphoglycolate <=> Glycolate. 2-Phosphoglycolate + H2O <=> Glycolate + Orthophosphate (R01334, EC 3.1.3.18). Catalysed by phosphoglycolate phosphatase: QZJ86_18520.
* Glycolate + Oxygen <=> Glyoxylate + Hydrogen peroxide (R00475, EC 1.1.3.15). Catalysed by glycolate dehydrogenase FAD-linked subunit: QZJ86_01925; glycolate dehydrogenase FAD-binding subunit: glcE (QZJ86_01920); glycolate dehydrogenase iron-sulfur subunit: glcF (QZJ86_01915), QZJ86_16680.
* Glyoxylate + L-Glutamate <=> 2-Oxoglutarate + Glycine. Glycine + 2-Oxoglutarate <=> Glyoxylate + L-Glutamate (R00372, EC 2.6.1.44, 2.6.1.-). Catalysed by alanine-glyoxylate transaminase / serine-glyoxylate transaminase / serine-pyruvate transaminase: QZJ86_13280; 2-aminoadipate transaminase: QZJ86_00385.
* Glycine <=> L-Serine. 5,10-Methylenetetrahydrofolate + Glycine + H2O <=> Tetrahydrofolate + L-Serine (R00945, EC 2.1.2.1). Catalysed by glycine hydroxymethyltransferase: glyA (QZJ86_11940).
* L-Serine + Glyoxylate <=> Hydroxypyruvate + Glycine (R00588, EC 2.6.1.45). Catalysed by alanine-glyoxylate transaminase / serine-glyoxylate transaminase / serine-pyruvate transaminase: QZJ86_13280.
* Glycine <=> Ammonia. Glycine + Tetrahydrofolate + NAD+ <=> 5,10-Methylenetetrahydrofolate + Ammonia + CO2 + NADH + H+ (R01221, EC 1.4.1.27). Catalysed by glycine cleavage system P protein (glycine dehydrogenase): gcvP (QZJ86_16510); dihydrolipoyl dehydrogenase: lpdA (QZJ86_01190); glycine cleavage system T protein (aminomethyltransferase): gcvT (QZJ86_16515); glycine cleavage system H protein: gcvH (QZJ86_18295).
* Demethylmenaquinol <=> Menaquinol. Demethylmenaquinol + S-Adenosyl-L-methionine <=> Menaquinol + S-Adenosyl-L-homocysteine (R09736, EC 2.1.1.163). Catalysed by demethylmenaquinone methyltransferase / 2-methoxy-6-polyprenyl-1,4-benzoquinol methylase: ubiE.
* 3,4-Dihydroxy-L-phenylalanine <=> 4,5-seco-Dopa. 3,4-Dihydroxy-L-phenylalanine + Oxygen <=> 4,5-seco-Dopa (R08836, EC 1.13.11.-). Catalysed by 4,5-DOPA dioxygenase extradiol: ygiD (QZJ86_16435).
* D-Fructose 6-phosphate <=> D-Mannose 6-phosphate. D-Mannose 6-phosphate <=> D-Fructose 6-phosphate (R00772, EC 5.3.1.8). Catalysed by mannose-1-phosphate guanylyltransferase / mannose-6-phosphate isomerase: QZJ86_11850.
* D-Mannose 6-phosphate <=> D-Mannose 1-phosphate (R01818, EC 5.4.2.8). Catalysed by phosphomannomutase: QZJ86_03760; phosphomannomutase / phosphoglucomutase: QZJ86_03450.
* D-Mannose 1-phosphate <=> GDP-mannose. GTP + D-Mannose 1-phosphate <=> Diphosphate + GDP-mannose (R00885, EC 2.7.7.13). Catalysed by mannose-1-phosphate guanylyltransferase / mannose-6-phosphate isomerase: QZJ86_11850.
* Anthraniloyl-CoA <=> 2-Methylquinolin-4-ol. Anthraniloyl-CoA + 2 Malonyl-CoA <=> 2-Methylquinolin-4-ol + 3 CO2 + 3 CoA (R12049, EC 2.3.1.-). Catalysed by acyl carrier protein: acpP (QZJ86_06400), QZJ86_10525, QZJ86_10605, QZJ86_16525.
* Indoleglycerol phosphate <=> Indole. Indoleglycerol phosphate <=> Indole + D-Glyceraldehyde 3-phosphate (R02340, EC 4.2.1.20). Catalysed by tryptophan synthase alpha chain: trpA; tryptophan synthase beta chain: trpB.
* L-Methionine <=> S-Adenosyl-L-methionine. Orthophosphate + Diphosphate + S-Adenosyl-L-methionine <=> ATP + L-Methionine + H2O (R00177, EC 2.5.1.6). Catalysed by S-adenosylmethionine synthetase: metK (QZJ86_03045).
* Chorismate <=> Prephenate (R01715, EC 5.4.99.5). Catalysed by chorismate mutase / prephenate dehydratase: pheA (QZJ86_11995).
* Prephenate <=> Phenylpyruvate. Prephenate <=> Phenylpyruvate + H2O + CO2 (R01373, EC 4.2.1.51). Catalysed by chorismate mutase / prephenate dehydratase: pheA.
* Phenylpyruvate <=> L-Phenylalanine. L-Phenylalanine + 2-Oxoglutarate <=> Phenylpyruvate + L-Glutamate (R00694, EC 2.6.1.1, 2.6.1.9). Catalysed by aspartate aminotransferase: QZJ86_10705; histidinol-phosphate aminotransferase: hisC.
* Siroheme <=> 12,18-Didecarboxysiroheme. Siroheme <=> 12,18-Didecarboxysiroheme + 2 CO2 (R12000, EC 4.1.1.111). Catalysed by siroheme decarboxylase: QZJ86_17735, QZJ86_17740, QZJ86_17745, QZJ86_17750.
* L-Arogenate <=> L-Phenylalanine. L-Arogenate <=> L-Phenylalanine + H2O + CO2 (R00691, EC 4.2.1.51). Catalysed by chorismate mutase / prephenate dehydratase: pheA.

This pathway is Biosynthesis of secondary metabolites - Methylomonas montana.
KEGG pathway mmot01110
Class: Pathway map
